Path2Models BMID000000140387: Phenylalanine metabolism
Organism: Sideroxydans lithotrophicus (strain ES-1)
13 reactions and 6 genes.
The model assigns no subsystems; reactions are grouped by the KEGG pathway of their KEGG reaction, so a group may be only a fragment of its pathway. Arrows are two-way because the pipeline did not curate directions.

1. L-Phenylalanine:2-oxoglutarate aminotransferase, EC 2.6.1.1, 2.6.1.24, 2.6.1.42, 2.6.1.5, 2.6.1.57, 2.6.1.58, 2.6.1.60, 2.6.1.7, 2.6.1.9
   2-oxoglutarate + L-phenylalanine ⇌ keto-phenylpyruvate + L-glutamate  (intracellular)
   Genes: Slit_0624 or Slit_2064 or Slit_1787

2. D-Phenylalanine:2-oxoglutarate aminotransferase, EC 2.6.1.21
   2-oxoglutarate + D-phenylalanine zwitterion ⇌ keto-phenylpyruvate + D-glutamate  (intracellular)
   Genes: Slit_0725

3. L-phenylalanine:NAD+ oxidoreductase (deaminating), EC 1.4.1.20, 1.4.1.9
   H2O + NAD(+) + L-phenylalanine ⇌ H(+) + NADH(2-) + NH4(+) + keto-phenylpyruvate  (intracellular)
   Genes: Slit_0624 or Slit_1787 or Slit_2064

4. acetaldehyde:NAD+ oxidoreductase (CoA-acetylating), EC 1.2.1.10
   H(+) + NADH(2-) + acetyl-CoA(4-) ⇌ CoA + acetaldehyde + NAD(+)  (intracellular)

5. (S)-3-hydroxyacyl-CoA:NAD+ oxidoreductase, EC 1.1.1.157, 1.1.1.35
   H(+) + NADH(2-) + 3-oxoadipyl-CoA(5-) ⇌ 3-hydroxyadipyl-CoA + NAD(+)  (intracellular)
   Genes: MetaCyc_GH9F_1895_MONOMER

6. L-Phenylalanine:oxygen oxidoreductase (deaminating), EC 1.4.3.2
   H2O + dioxygen + L-phenylalanine ⇌ NH4(+) + keto-phenylpyruvate + hydrogen peroxide  (intracellular)
   Genes: Slit_0624 or Slit_1787 or Slit_2064

7. L-phenylalanine:pyruvate aminotransferase, EC 2.6.1.58
   pyruvate + L-phenylalanine ⇌ keto-phenylpyruvate + L-alanine zwitterion  (intracellular)
   Genes: Slit_0624 or Slit_1787 or Slit_2064

8. Succinyl-CoA:acetyl-CoA C-acyltransferase, EC 2.3.1.-, 2.3.1.16, 2.3.1.174
   CoA + 3-oxoadipyl-CoA(5-) ⇌ acetyl-CoA(4-) + succinyl-CoA(5-)  (intracellular)
   Genes: Slit_1850

9. 2-oxepin-2(3H)-ylideneacetyl-CoA hydrolyase, EC 3.7.1.16
   H2O + oxepin-CoA ⇌ 3-oxo-5,6-dehydrosuberyl-CoA semialdehyde  (intracellular)

10. 3-oxo-5,6-dehydrosuberyl-CoA semialdehyde:NADP+ oxidoreductase, EC 1.17.1.7
   H2O + 3-oxo-5,6-dehydrosuberyl-CoA semialdehyde + NADP(+) ⇌ 2 H(+) + 3-oxo-5,6-dehydrosuberyl-CoA + NADPH  (intracellular)

11. 2-(1,2-epoxy-1,2-dihydrophenyl)acetyl-CoA isomerase, EC 5.3.3.18
   oxepin-CoA ⇌ 2-(1,2-epoxy-1,2-dihydrophenyl)acetyl-CoA  (intracellular)

12. phenylacetyl-CoA:oxygen oxidoreductase (1,2-epoxidizing), EC 1.14.13.149
   H2O + 2-(1,2-epoxy-1,2-dihydrophenyl)acetyl-CoA + NADP(+) ⇌ H(+) + dioxygen + phenylacetyl-CoA(4-) + NADPH  (intracellular)

13. Phenylacetate:CoA ligase, EC 6.2.1.-, 6.2.1.30
   diphosphate(3-) + AMP + phenylacetyl-CoA(4-) ⇌ CoA + ATP + phenylacetate  (intracellular)